One subsystem of AGORA2 Campylobacter ureolyticus RIGS 9880, a genome-scale metabolic model of Campylobacter ureolyticus RIGS 9880, version 2.01: 8 reactions and 10 genes.

1. 4-amino-5-hydroxymethyl-2-methylpyrimidine synthetase
   5-amino-1-(5-phospho-D-ribosyl)imidazole + H2O -> 4-Amino-5-hydroxymethyl-2-methylpyrimidine + glycolaldehyde + 0.5 O2 + phosphate  (cytosol)
   Genes: CUREO_RS02985

2. hydroxymethylpyrimidine kinase (ATP), EC 2.7.1.49
   4-Amino-5-hydroxymethyl-2-methylpyrimidine + ATP -> 4-Amino-2-methyl-5-phosphomethylpyrimidine + ADP + H+  (cytosol)
   Genes: CUREO_RS04185 or CUREO_RS00975

3. phosphomethylpyrimidine kinase, EC 2.7.4.7
   4-Amino-2-methyl-5-phosphomethylpyrimidine + ATP -> 2-Methyl-4-amino-5-hydroxymethylpyrimidine diphosphate + ADP  (cytosol)
   Genes: CUREO_RS00975 or CUREO_RS04185

4. thiamine-phosphate diphosphorylase, EC 2.5.1.3
   2-Methyl-4-amino-5-hydroxymethylpyrimidine diphosphate + 4-Methyl-5-(2-phosphoethyl)-thiazole + H+ -> Diphosphate + Thiamin monophosphate  (cytosol)
   Genes: CUREO_RS06605

5. thiamine-phosphate kinase, EC 2.7.4.16
   ATP + Thiamin monophosphate -> ADP + Thiamine diphosphate  (cytosol)
   Genes: CUREO_RS04950

6. 4-amino-2-methyl-5-phosphomethylpyrimidine synthetase
   5-amino-1-(5-phospho-D-ribosyl)imidazole + H2O + NAD+ -> 4-Amino-2-methyl-5-phosphomethylpyrimidine + 2 Formate + 3 H+ + NADH  (cytosol)

7. hydroxyethylthiazole kinase, EC 2.7.1.50
   4-Methyl-5-(2-hydroxyethyl)-thiazole + ATP -> 4-Methyl-5-(2-phosphoethyl)-thiazole + ADP + H+  (cytosol)
   Genes: CUREO_RS02470

8. thiazole phosphate synthesis
   ATP + L-cysteine + 1-deoxy-D-xylulose 5-phosphate + L-tyrosine -> 4-Hydroxy-benzyl alcohol + 4-Methyl-5-(2-phosphoethyl)-thiazole + L-alanine + AMP + CO2 + H2O + H+ + Diphosphate  (cytosol)
   Genes: CUREO_RS02875 and CUREO_RS07800 and unknown genes and (CUREO_RS01525 or CUREO_RS02870) and unknown gene

Genes: CUREO_RS02985, CUREO_RS02470, CUREO_RS04185, CUREO_RS00975, CUREO_RS02875, CUREO_RS07800, CUREO_RS01525, CUREO_RS02870, CUREO_RS04950, CUREO_RS06605

Subsystem: Thiamine metabolism